# Phenylalanine, tyrosine and tryptophan biosynthesis - Enterococcus faecalis ATCC 29212
KEGG pathway efq00400
Organism: Enterococcus faecalis ATCC 29212 (Prokaryotes > Bacteria > Bacilli > Enterococcus)
Derived from the reference map by orthology, which does not show that the pathway is active here.
Class: Metabolism > Amino acid metabolism

## Shikimate pathway, phosphoenolpyruvate + erythrose-4P => chorismate (module M00022, partly present)
1) Phosphoenolpyruvate + D-Erythrose 4-phosphate => 2-Dehydro-3-deoxy-D-arabino-heptonate 7-phosphate. Phosphoenolpyruvate + D-Erythrose 4-phosphate + H2O <=> 2-Dehydro-3-deoxy-D-arabino-heptonate 7-phosphate + Orthophosphate (R01826, EC 2.5.1.54). Catalysed by 3-deoxy-7-phosphoheptulonate synthase: aroF (DR75_565).
2) 2-Dehydro-3-deoxy-D-arabino-heptonate 7-phosphate => 3-Dehydroquinate. 2-Dehydro-3-deoxy-D-arabino-heptonate 7-phosphate <=> 3-Dehydroquinate + Orthophosphate (R03083, EC 4.2.3.4). Catalysed by 3-dehydroquinate synthase: aroB (DR75_566).
3) 3-Dehydroquinate <=> 3-Dehydroshikimate. 3-Dehydroquinate <=> 3-Dehydroshikimate + H2O (R03084, EC 4.2.1.10). Catalysed by 3-dehydroquinate dehydratase I: aroD (DR75_729).
4) 3-Dehydroshikimate <=> Shikimate. Reaction R02413. No gene is listed for this step.
5) Shikimate => Shikimate 3-phosphate. ATP + Shikimate <=> ADP + Shikimate 3-phosphate (R02412, EC 2.7.1.71). Catalysed by shikimate kinase: DR75_570.
6) Shikimate 3-phosphate <=> 5-O-(1-Carboxyvinyl)-3-phosphoshikimate. Phosphoenolpyruvate + Shikimate 3-phosphate <=> Orthophosphate + 5-O-(1-Carboxyvinyl)-3-phosphoshikimate (R03460, EC 2.5.1.19). Catalysed by 3-phosphoshikimate 1-carboxyvinyltransferase: aroA (DR75_569).
7) 5-O-(1-Carboxyvinyl)-3-phosphoshikimate => Chorismate. 5-O-(1-Carboxyvinyl)-3-phosphoshikimate <=> Chorismate + Orthophosphate (R01714, EC 4.2.3.5). Catalysed by chorismate synthase: aroC (DR75_567).

## Further reactions
- Prephenate => Phenylpyruvate. Prephenate <=> Phenylpyruvate + H2O + CO2 (R01373, EC 4.2.1.51). Catalysed by prephenate dehydratase: DR75_571.
- Prephenate <=> 3-(4-Hydroxyphenyl)pyruvate. Prephenate + NAD+ <=> 3-(4-Hydroxyphenyl)pyruvate + CO2 + NADH + H+ (R01728, EC 1.3.1.12). Catalysed by prephenate dehydrogenase: DR75_568.
- L-Arogenate => L-Phenylalanine. L-Arogenate <=> L-Phenylalanine + H2O + CO2 (R00691, EC 4.2.1.51). Catalysed by prephenate dehydratase: DR75_571.
